output_orthofinder_from_LF82 (PaulineGHG/aucomana): glucose and glucose-1-phosphate degradation
Organism: an organism or community that the file does not name
4 reactions and 4 genes.

reaction | equation | compartment | EC | gene rule | PMID
glucose-1-phosphatase | H2O + α-D-glucopyranose 1-phosphate => phosphate + D-glucopyranose | cytosol | - | EC042_1078 | -
glucokinase | D-glucopyranose + ATP => D-glucopyranose 6-phosphate + ADP + H+ | cytosol | - | EC042_2607 | -
Phosphoglucomutase | α-D-glucopyranose 1-phosphate <=> D-glucopyranose 6-phosphate | cytosol | - | EC042_0716 | -
Quinoprotein glucose dehydrogenase | a ubiquinone [cytosol] + D-glucopyranose [extracellular] => an ubiquinol [cytosol] + D-glucono-1,5-lactone [extracellular] | several | - | EC042_0123 | -